Ether lipid metabolism in Anaerostipes caccae
Subsystem of 105841.48 (emmamglass/ProbioticsAndWomensHealth), a genome-scale metabolic model of Anaerostipes caccae. It holds 3 reactions and 2 genes.
The model file names no subsystems; reactions are grouped by the subsystem or pathway that their identifiers have in BiGG, VMH, KEGG or MetaCyc, so a group may be only a fragment of its pathway.
Gene identifiers with a prefix, such as kak:Kalk_16465, appear to be sequence matches in KEGG and can belong to other species.

- 1-Radyl-2-acyl-sn-glycero-3-phosphocholine + H2O ⇌ 1-Alkyl-sn-glycero-3-phosphocholine + Carboxylic acid + H+ in the cytosol. Plasmanylcholine 2-acylhydrolase (EC 3.1.1.4), encoded by kak:Kalk_16465.
- Plasmenylethanolamine + H2O ⇌ 1-Alkenylglycerophosphoethanolamine + Carboxylic acid + H+ in the cytosol. Plasmenylethanolamine 2-acylhydrolase (EC 3.1.1.4), encoded by kak:Kalk_16465.
- H2O + Plasmenylethanolamine ⇌ 2-Acyl-1-(1-alkenyl)-sn-glycero-3-phosphate + H+ + Aminoethanol in the cytosol. R07385 (EC 3.1.4.4), encoded by dml:Dmul_14820.

Genes: kak:Kalk_16465, dml:Dmul_14820